One subsystem of bin_055 (David-Lee86/min-com-choc), a genome-scale metabolic model of an organism or community that the file does not name: 11 reactions and 2 genes.

- a very-long-chain fatty acyl-CoA + a phytosphingosine => a very-long-chain phytoceramide + coenzyme A + H+ in the cytosol. 4-hydroxysphinganine N-acyltransferase, no gene assigned.
- a very-long-chain phytoceramide + dioxygen + 2 a ferrocytochrome b5 + 2 H+ => a very-long-chain (2'R)-2'-hydroxy-phytoceramide + H2O + 2 a ferricytochrome b5 in the cytosol. RXN-20394, no gene assigned.
- a 1-phosphatidyl-1D-myo-inositol + a very-long-chain (2'R)-2'-hydroxy-phytoceramide => a 1,2-diacyl-sn-glycerol + (4R)-4-hydroxy-N-[(2R)-2-hydroxy-very-long-chain-acyl]-1-O-[(1D-myo-inositol-1-O-yl)hydroxyphosphoryl]sphinganine in the cytosol. inositol phosphoceramide synthase, no gene assigned.
- GDP-α-D-mannose + (4R)-4-hydroxy-N-[(2R)-2-hydroxy-very-long-chain-acyl]-1-O-[(1D-myo-inositol-1-O-yl)hydroxyphosphoryl]sphinganine => (4R)-4-hydroxy-N-[(2R)-2-hydroxy-very-long-chain-acyl]-1-O-{[6-O-(α-D-mannosyl)-1D-myo-inositol-1-O-yl]hydroxyphosphoryl}sphinganine + GDP + H+ in the cytosol. inositol phosphorylceramide mannosyltransferase, no gene assigned.
- a 1-phosphatidyl-1D-myo-inositol + (4R)-4-hydroxy-N-[(2R)-2-hydroxy-very-long-chain-acyl]-1-O-{[6-O-(α-D-mannosyl)-1D-myo-inositol-1-O-yl]hydroxyphosphoryl}sphinganine => (4R)-4-hydroxy-N-[(2R)-2-hydroxy-very-long-chain-acyl]-1-O-[hydroxy(6-O-{6-O-[(1D-myo-inositol-1-O-yl)phosphoryl]-α-D-mannosyl}-1D-myo-inositol-1-O-yl)hydroxyphosphoryl]sphinganine + a 1,2-diacyl-sn-glycerol in the cytosol. RXN3O-680, no gene assigned.
- stearoyl-CoA + L-serine + H+ => C20 3-dehydrosphinganine + CO2 + coenzyme A in the cytosol. RXN-20396, no gene assigned.
- C20 3-dehydrosphinganine + NADPH + H+ => C20 sphinganine + NADP+ in the cytosol. RXN-12642, encoded by (bin_055_contig4_40391_40945_-) or (bin_055_contig4_40969_41352_-).
- C20 sphinganine + dioxygen + 2 a ferrocytochrome b5 + 2 H+ => C20 phytosphingosine + H2O + 2 a ferricytochrome b5 in the cytosol. RXN-20397, no gene assigned.
- palmitoyl-CoA + L-serine + H+ => 3-dehydrosphinganine + CO2 + coenzyme A in the cytosol. Palmitoyl-CoA:L-serine C-palmitoyltransferase (decarboxylating), no gene assigned.
- 3-dehydrosphinganine + NADPH + H+ => sphinganine + NADP+ in the cytosol. Sphinganine:NADP+ 3-oxidoreductase, encoded by (bin_055_contig4_40391_40945_-) or (bin_055_contig4_40969_41352_-).
- sphinganine + dioxygen + 2 a ferrocytochrome b5 + 2 H+ => phytosphingosine + H2O + 2 a ferricytochrome b5 in the cytosol. dihydrospingosine C-4 hydroxylase, no gene assigned.

Subsystem: sphingolipid biosynthesis (yeast)